Pathway: Nitrogen metabolism - Bacillus anthracis A16R
KEGG pathway banr00910
Organism: Bacillus anthracis A16R (Prokaryotes > Bacteria > Bacilli > Bacillus)
Genes are placed on KEGG's reference pathway by orthology. The organism may not use every step.
Class: Metabolism > Energy metabolism

The biological process of the nitrogen cycle is a complex interplay among different microorganisms catalyzing different reactions, where nitrogen is found in various oxidation states ranging from +5 in nitrate to -3 in ammonia. The core nitrogen cycle involves four reduction pathways and two oxidation pathways. Nitrogen fixation is the process of reducing atmospheric molecular nitrogen to ammonia, a biologically useful reduced form incorporated into amino acids and other vital compounds. The ability of fixing atmospheric nitrogen by the nitrogenase enzyme complex is present in restricted prokaryotes (diazotrophs). The other reduction pathways are assimilatory nitrate reduction and dissimilatory nitrate reduction both for conversion to ammonia, and denitrification. Denitrification is a respiration in which nitrate or nitrite is reduced as a terminal electron acceptor under low oxygen or anoxic conditions, producing gaseous nitrogen compounds (N2, NO and N2O) to the atmosphere. The two oxidation pathways are nitrification and anaerobic ammonium oxidation (anammox). Nitrification is the oxidation of ammonia (NH3) with oxygen into nitrite followed by the oxidation of nitrite into nitrate. The first step is performed by ammonia-oxidizing microorganisms (e.g., Nitrosomonas and Nitrosococcus) and the second step by nitrite-oxidizing microorganisms (e.g., Nitrobacter). Anammox is a biochemical process of oxidizing ammonium (NH4+) into dinitrogen gas (N2) using nitrite as an electron acceptor. It occurs in the anammoxosome, a membrane bound compartment inside the cytoplasm, of anammox bacteria (e.g., Planctomycetes).

Assimilatory nitrate reduction, nitrate => ammonia (module M00531, partly present):
1) Nitrate <=> Nitrite. Nitrite + Acceptor + H2O <=> Nitrate + Reduced acceptor (R00798, EC 1.7.99.-). Catalysed by nitrate reductase / nitrite oxidoreductase, alpha subunit: A16R_21880; nitrate reductase / nitrite oxidoreductase, beta subunit: A16R_21890; nitrate reductase gamma subunit: A16R_21910.
2) Nitrite => Ammonia. Ammonia + 2 H2O + 6 Oxidized ferredoxin <=> Nitrite + 6 Reduced ferredoxin + 6 H+ (R00790, EC 1.7.7.1). Catalysed by ferredoxin-nitrite reductase: A16R_15060. Alternatively: Ammonia + 3 NAD+ + 2 H2O <=> Nitrite + 3 NADH + 3 H+ (R00787, EC 1.7.1.4). Catalysed by nitrite reductase [NAD(P)H] small subunit: A16R_22070; nitrite reductase [NAD(P)H] large subunit: A16R_22080. Alternatively: Ammonia + 3 NADP+ + 2 H2O <=> Nitrite + 3 NADPH + 3 H+ (R00789, EC 1.7.1.4). Catalysed by nitrite reductase [NAD(P)H] small subunit: A16R_22070; nitrite reductase [NAD(P)H] large subunit: A16R_22080.

Further reactions:
- Nitrate => Nitrite. Nitrate + Hydroquinone <=> Nitrite + Quinone + H2O (R09497, EC 1.7.5.1). Catalysed by nitrate reductase / nitrite oxidoreductase, alpha subunit: A16R_21880; nitrate reductase / nitrite oxidoreductase, beta subunit: A16R_21890; nitrate reductase gamma subunit: A16R_21910.
- Ammonia => L-Glutamine. ATP + L-Glutamate + Ammonia <=> ADP + Orthophosphate + L-Glutamine (R00253, EC 6.3.1.2). Catalysed by glutamine synthetase: A16R_38810.
- L-Glutamate <=> Ammonia. L-Glutamate + NAD+ + H2O <=> 2-Oxoglutarate + Ammonia + NADH + H+ (R00243, EC 1.4.1.2). Catalysed by glutamate dehydrogenase: A16R_15730.
- L-Glutamate <=> Ammonia. L-Glutamate + NADP+ + H2O <=> 2-Oxoglutarate + Ammonia + NADPH + H+ (R00248, EC 1.4.1.13). Catalysed by glutamate synthase (NADPH) large chain: A16R_58465.
- L-Glutamine => L-Glutamate. 2 L-Glutamate + NADP+ <=> L-Glutamine + 2-Oxoglutarate + NADPH + H+ (R00114, EC 1.4.1.13). Catalysed by glutamate synthase (NADPH) large chain: A16R_58465.
- CO2 => HCO3-. HCO3- + H+ <=> CO2 + H2O (R10092, EC 4.2.1.1). Catalysed by carbonic anhydrase: A16R_51090.
- Hydroxylamine => Ammonia. Ammonia + NAD+ + H2O <=> Hydroxylamine + NADH + H+ (R00143, EC 1.7.99.1). Catalysed by hydroxylamine reductase: A16R_35530.
- 2-Nitropropane => Nitrite. Ethylnitronate + Oxygen + Reduced FMN <=> Acetaldehyde + Nitrite + FMN + H2O (R00025, EC 1.13.12.16). Catalysed by nitronate monooxygenase: A16R_14490.
- Formamide => Ammonia + Formate. Formamide + H2O <=> Formate + Ammonia (R00524, EC 3.5.1.49). Catalysed by formamidase: amiF (A16R_42060).

Other genes on the map:
- A16R_22010: MFS transporter [K02575]
